MegaModel for ASV00336;seqs=68229;samples=314 from 1 members (ModelSEED/MicrobiomeNotebooks), a genome-scale metabolic model of Blautia hydrogenotrophica DSM 10507: subsystems with one or two reactions
The model file names no subsystems; reactions are grouped by the subsystem or pathway that their identifiers have in BiGG, VMH, KEGG or MetaCyc, so a group may be only a fragment of its pathway.

Tyrosine metabolism
1. 4-hydroxyphenylacetate decarboxylase (4HPHACDC), EC 4.1.1.83
   4-hydroxyphenylacetate -> p-Cresol + CO2  (cytosol)
   Genes: 476272.5.2461_39.peg or 476272.5.2462_40.peg or 476272.5.3272_40.peg or 476272.5.3273_39.peg

Purine catabolism
1. 5aizc decarboxylase (5AIZCDC), EC 4.1.1.21
   5-amino-1-(5-phospho-D-ribosyl)imidazole-4-carboxylate + H+ -> 5-amino-1-(5-phospho-D-ribosyl)imidazole + CO2  (cytosol)
   Genes: 476272.5.peg.2060
2. Xanthine phosphoribosyltransferase, reversible (XPPTr), EC 2.4.2.22, 2.4.2.8
   Diphosphate + Xanthosine 5-phosphate <-> 5-Phospho-alpha-D-ribose 1-diphosphate + Xanthine  (cytosol)
   Genes: 476272.5.peg.2118 or 476272.5.peg.522

Energy Production and Conversion
1. Salicin 6 phosphate glucohydrolase (6PHBG2), EC 3.2.1.86
   H2O + Salicin 6-phosphate -> beta-D-glucose 6-phosphate + 2-(Hydroxymethyl)phenol  (cytosol)
   Genes: 476272.5.peg.3294
2. pyruvatethiamin diphosphate acetaldehydetransferase (ACLS_a), EC 2.2.1.6
   H+ + Pyruvate + Thiamine diphosphate -> CO2 + Hydroxy ethyl Thiamin diphosphate  (cytosol)
   Genes: 476272.5.peg.1464 and 476272.5.peg.497

beta-Alanine metabolism
1. 4-Aminobutyraldehyde:nad[c]+ oxidoreductase (ABUTR), EC 1.2.1.3
   4-Aminobutanal + H2O + NADP+ <-> 4-Aminobutanoate + 2 H+ + NADPH  (cytosol)
   Genes: 476272.5.peg.2040 or 476272.5.peg.2918

Amino Acid Metabolism
1. 2-Acetolactate pyruvate-lyase (carboxylating) (ACLS_b), EC 2.2.1.6
   (S)-2-Acetolactate + Thiamine diphosphate <-> Hydroxy ethyl Thiamin diphosphate + Pyruvate  (cytosol)
   Genes: 476272.5.1464_7.peg or 476272.5.497_6.peg
2. ornithine transacetylase (ORNTAC), EC 2.3.1.35
   N(2)-acetyl-L-ornithine + L-glutamate <-> N-acetyl-L-glutamate(2-) + Ornithine  (cytosol)
   Genes: 476272.5.1914_17.peg or 476272.5.1930_17.peg or 476272.5.868_17.peg

UREA CYCLE
1. Acetylornithine deacetylase, reversible (ACODAr), EC 3.5.1.14, 3.5.1.16
   N(2)-acetyl-L-ornithine + H2O <-> Ornithine + Acetate  (cytosol)
   Genes: 476272.5.2611_8.peg

Pyruvate Met
1. acylphosphatase (2) (ACYP_2), EC 3.6.1.7
   Acetyl phosphate + H2O -> Acetate + H+ + phosphate  (cytosol)
   Genes: 476272.5.peg.2068

Phosphonate and phosphinate metabolism
1. 2 aminoethylphosphonate pyruvate transaminase (AEPPT), EC 2.6.1.37
   (2-Aminoethyl)phosphonate + Pyruvate -> L-alanine + Phosphonoacetaldehyde  (cytosol)
   Genes: 476272.5.peg.2785

Aminosugars metabolism
1. Hexosaminidase (AHEXASE3), EC 3.2.1.52
   N,N-diacetylchitobiose + H2O <-> 2 N-acetyl-D-glucosamine  (cytosol)
   Genes: 476272.5.peg.646
2. UDP-N-Acetylglucosamine 4-Epimerase (UAG4E), EC 5.1.3.7
   UDP-N-acetyl-alpha-D-glucosamine(2-) <-> UDP-N-acetyl-D-galactosamine(2-)  (cytosol)
   Genes: 476272.5.peg.596

Thiamine metabolism
1. 4-amino-5-hydroxymethyl-2-methylpyrimidine synthetase (AHMMPS)
   5-amino-1-(5-phospho-D-ribosyl)imidazole + H2O -> 4-Amino-5-hydroxymethyl-2-methylpyrimidine + glycolaldehyde + 0.5 O2 + phosphate  (cytosol)
   Genes: 476272.5.peg.2064
2. Thiamin Pyrophosphokinase (Ec 2.7.6.2) (TMDPK)
   ATP + Thiamin -> AMP + H+ + Thiamine diphosphate  (cytosol)
   Genes: 476272.5.peg.2723

Nitrogen metabolism
1. allophanate hydrolase (ALPHNH), EC 3.5.1.54
   Allophanate + H2O + 3 H+ -> 2 Ammonium + 2 CO2  (cytosol)
   Genes: 476272.5.peg.2184
2. Nitrite reductase (NADP) (NTRIR2y), EC 1.7.1.4
   5 H+ + 3 NADPH + Nitrite -> 2 H2O + 3 NADP+ + Ammonium  (cytosol)
   Genes: 476272.5.2019_52.peg or 476272.5.2020_49.peg

Phenylalanine, tyrosine and tryptophan biosynthesis
1. anthranilate synthase 2 (ANS2), EC 4.1.3.27
   chorismate + Ammonium -> anthranilate + H2O + H+ + Pyruvate  (cytosol)
   Genes: 476272.5.peg.2632 and 476272.5.peg.2633
2. phosphoribosylanthranilate isomerase (PRAI), EC 5.3.1.24
   N-(5-Phospho-D-ribosyl)anthranilate <-> 1-(2-Carboxyphenylamino)-1-deoxy-D-ribulose 5-phosphate  (cytosol)
   Genes: 476272.5.2636_6.peg

Respiration
1. ATP synthase (four protons for one ATP) (ATPS4), EC 3.6.3.14
   ADP [cytosol] + 4 H+ [extracellular space] + phosphate [cytosol] -> ATP [cytosol] + H2O [cytosol] + 3 H+ [cytosol]
   Genes: 476272.5.peg.1148 and 476272.5.peg.1149 and 476272.5.peg.1150 and 476272.5.peg.1376 and 476272.5.peg.1377 and 476272.5.peg.1378 and 476272.5.peg.1379

Biotin metabolism
1. biotin-[acetyl-CoA-carboxylase] ligase, irreversible (BACCLi), EC 6.2.1.11, 6.3.4.9, 6.3.4.10, 6.3.4.11, 6.3.4.15
   Biotinyl-5-AMP + Diphosphate -> Biotin + ATP + H+  (cytosol)
   Genes: 476272.5.peg.975
2. biotin-carboxyl-carrier-protein:carbon-dioxide ligase (ADP-forming) (BTNCLi)
   Holocarboxylase (biotin covalent bound to Lys residue of apoC) + ATP + Bicarbonate -> ADP + Carboxybiotin-carboxyl-carrier protein + H+ + phosphate  (cytosol)
   Genes: (476272.5.peg.1539 and 476272.5.peg.1541 and 476272.5.peg.975) or (476272.5.peg.2188 and 476272.5.peg.2189 and 476272.5.peg.975)

Alternate Carbon and Nitrogen source, Amines and Polyamines Metabolism
1. Choline sulfate sulfohydrolase (CHOLSH), EC 3.1.6.6
   Choline sulfate + H2O -> Choline + sulfate + H+  (cytosol)
   Genes: 476272.5.peg.591

Wood Ljungadhl Pathway
1. CODH/Acetyl-CoA synthase (Wood-Ljundahl) (CODH_ACS), EC 2.3.1.169
   Reduced ferredoxin + Methylcorrinoid iron sulfur protein + CO2 + CoA -> Corrinoid Iron sulfur protein + Oxidized ferredoxin + Acetyl-CoA + H2O + H+  (cytosol)
2. Methyltetrahydrofolate:corrinoid/iron-sulfur protein methyltransferase (MeTr) (METR), EC 2.1.1.258
   5-Methyltetrahydrofolate + Corrinoid Iron sulfur protein <-> Methylcorrinoid iron sulfur protein + 5,6,7,8-Tetrahydrofolate  (cytosol)

Lysine biosynthesis
1. N-acetyl-L,L-diaminopimelate deacetylase (DAPDA), EC 3.5.1.47
   N6-Acetyl-LL-2,6-diaminoheptanedioate + H2O <-> LL-2,6-Diaminoheptanedioate + Acetate  (cytosol)
   Genes: 476272.5.2692_17.peg

Glycerolipid metabolism
1. dihydroxyacetone kinase (DHAK), EC 2.7.1.29
   glycerone + ATP -> Dihydroxyacetone phosphate + ADP + H+  (cytosol)
   Genes: 476272.5.peg.8

Folate biosynthesis
1. dihydroneopterin aldolase (DHNPA), EC 4.1.2.25
   Dihydroneopterin -> 2-Amino-4-hydroxy-6-hydroxymethyl-7,8-dihydropteridine + glycolaldehyde  (cytosol)
   Genes: 476272.5.2483_7.peg
2. dihydropteroate synthase (DHPS), EC 2.5.1.15
   2-Amino-4-hydroxy-6-hydroxymethyl-7,8-dihydropteridine + 4-Aminobenzoate -> Dihydropteroate + H2O  (cytosol)
   Genes: 476272.5.peg.2481

Fructose and mannose metabolism
1. D-Fructose 1-Phosphate D-Glyceraldehyde-3-Phosphate-Lyase (FBA2), EC 4.1.2.13
   D-Fructose 1-phosphate <-> Dihydroxyacetone phosphate + D-Glyceraldehyde  (cytosol)
   Genes: 476272.5.peg.1710 or (476272.5.peg.2647 and 476272.5.peg.2649) or 476272.5.peg.2907 or 476272.5.peg.798
2. D-Sorbitol Dehydrogenase (D-Fructose Producing) (SBTD_D2), EC 1.1.1.14, 1.1.1.15
   D-glucitol + NAD+ -> D-Fructose + H+ + NADH  (cytosol)
   Genes: 476272.5.peg.2909 or 476272.5.peg.3253

Cholesterol metabolism
1. Farnesyltranstransferase (FRTT), EC 2.5.1.29
   Farnesyl diphosphate + Isopentenyl diphosphate -> 2-trans,6-trans,10-trans-geranylgeranyl diphosphate(3-) + Diphosphate  (cytosol)
   Genes: 476272.5.peg.276

Teichoic acid biosynthesis
1. glycerol-3-phosphate cytidylyltransferase (G3PCT), EC 2.7.7.39
   CTP + Glycerol 3-phosphate + H+ -> CDPglycerol + Diphosphate  (cytosol)
   Genes: 476272.5.peg.1283
2. trans-hexaprenyltranstransferase (HEXTT), EC 2.5.1.30
   all-trans-Hexaprenyl diphosphate + Isopentenyl diphosphate -> all-trans-Heptaprenyl diphosphate + Diphosphate  (cytosol)
   Genes: 476272.5.peg.276

Galactose metabolism
1. Galactokinase (GALK), EC 2.7.1.6
   D-Galactose + ATP -> D-galactopyranose 1-phosphate + ADP + H+  (cytosol)
   Genes: 476272.5.peg.372
2. Galactose-1-Phosphate Uridylyltransferase (GALT), EC 2.7.7.10, 2.7.7.64
   D-galactopyranose 1-phosphate + H+ + UTP <-> UDP-D-galactose(2-) + Diphosphate  (cytosol)
   Genes: 476272.5.peg.373

Purine synthesis
1. phosphoribosylglycinamide synthetase (PRAGS), EC 6.3.4.13
   ATP + Glycine + 5-Phospho-beta-D-ribosylamine -> ADP + N1-(5-Phospho-D-ribosyl)glycinamide + H+ + phosphate  (cytosol)
   Genes: 476272.5.2063.peg
2. phosphoribosylglycinamide formyltransferase, irreversible (GARFTi), EC 2.1.2.2
   N1-(5-Phospho-D-ribosyl)glycinamide + 10-Formyltetrahydrofolate -> N2-Formyl-N1-(5-phospho-D-ribosyl)glycinamide + H+ + 5,6,7,8-Tetrahydrofolate  (cytosol)
   Genes: 476272.5.2062_3.peg

Glycine, serine and threonine metabolism
1. glycine-cleavage complex (GCCa), EC 1.4.4.2
   Lipoylprotein + Glycine + H+ -> S-Aminomethyldihydrolipoylprotein + CO2  (cytosol)
   Genes: 476272.5.peg.1765 and 476272.5.peg.1766

One carbon pool by folate
1. glycine cleavage complex (GCCb), EC 2.1.2.10
   S-Aminomethyldihydrolipoylprotein + 5,6,7,8-Tetrahydrofolate -> Dihydrolipolprotein + 5,10-Methylenetetrahydrofolate + Ammonium  (cytosol)
   Genes: 476272.5.peg.1763 and 476272.5.peg.1764

Glycogen and sucrose metabolism
1. Glycogen synthase ADPGlc (GLCS3), EC 2.4.1.21
   ADP alpha-D-glucoside(2-) + glycogen(n-1) <-> ADP + Glycogen  (cytosol)
   Genes: 476272.5.peg.1570

Peptidoglycan biosynthesis
1. glutamine synthetase (uaagmda) (GLNSP3), EC 6.3.1.2
   Undecaprenyl-diphospho-N-acetylmuramoyl-(N-acetylglucosamine)-L-ala-D-glu-meso-2,6-diaminopimeloyl-D-ala-D-ala + ATP + Ammonium -> Undecaprenyl-diphospho-N-acetylmuramoyl-(N-acetylglucosamine)-L-alanyl-D-glutaminyl-meso-2,6-diaminopimeloyl-D-alanyl-D-alanine + ADP + H+ + phosphate  (cytosol)
   Genes: 476272.5.peg.516

Alternate Carbon and Nitrogen source, Dipeptide Metabolism
1. Hydrolysis of Glycylphenylalanine (GLYPHEHYc), EC 3.4.11.2
   Glycylphenylalanine + H2O <-> L-phenylalanine + Glycine  (cytosol)
   Genes: 476272.5.peg.2265 or (476272.5.peg.252 and 476272.5.peg.253)

Purine metabolism
1. Guanosine ribohydrolase (GNNUC), EC 3.2.2.1
   Guanosine + H2O -> Guanine + D-ribose  (cytosol)
   Genes: 476272.5.peg.3078

Amino acids and related molecules
1. Histidinol-phosphate aminotransferase (EC 2.6.1.9) (HSTPTr)
   2-Oxoglutarate + L-Histidinol phosphate <-> 3-(Imidazol-4-yl)-2-oxopropyl phosphate + L-glutamate  (cytosol)
   Genes: 476272.5.2996_9.peg or 476272.5.3068_9.peg or 476272.5.894_9.peg

Lipopolysaccharide Biosynthesis / Recycling
1. 3-deoxy-manno-octulosonate-8-phosphatase (KDOPP), EC 3.1.3.45
   3-Deoxy-D-manno-octulosonate 8-phosphate + H2O -> 3-Deoxy-D-manno-2-octulosonate + phosphate  (cytosol)
   Genes: 476272.5.peg.1289
2. 3-deoxy-manno-octulosonate cytidylyltransferase (KDOCT2), EC 2.7.7.38
   3-Deoxy-D-manno-2-octulosonate + CTP -> CMP-3-deoxy-D-manno-octulosonate + Diphosphate  (cytosol)
   Genes: 476272.5.peg.1287

Phenylalanine metabolism
1. L-arogenate:2-oxoglutarate aminotransferase (LARGNAT), EC 2.6.1.57
   L-Arogenate + Oxaloacetate <-> L-aspartate + Prephenate  (cytosol)
   Genes: 476272.5.1072_21.peg or 476272.5.1332_21.peg or 476272.5.1445_16_21.peg or 476272.5.1445_16_21.peg or 476272.5.1754_21.peg or 476272.5.1822_21.peg or 476272.5.1919_21.peg or 476272.5.2176_21.peg or 476272.5.2996_17_20.peg or 476272.5.2996_17_20.peg or 476272.5.3068_20.peg or 476272.5.336_21.peg or 476272.5.473_21.peg or 476272.5.673_21.peg or 476272.5.873_21.peg or 476272.5.894_20.peg

Methylglyoxal Metabolism
1. Methylglyoxal Synthase (MGSA), EC 4.2.3.3
   Dihydroxyacetone phosphate -> methylglyoxal + phosphate  (cytosol)
   Genes: 476272.5.peg.1986 or 476272.5.peg.258
2. Lactoylglutathione Lyase (LGTHL), EC 4.4.1.5
   Reduced glutathione + methylglyoxal -> (R)-S-lactoylglutathionate(1-)  (cytosol)
   Genes: 476272.5.peg.219

ATP-driven transport
1. L-lysine transport via ABC system (LYSabc), EC 3.6.3.21
   ATP [cytosol] + H2O [cytosol] + L-lysine [extracellular space] -> L-lysine [cytosol] + ADP [cytosol] + H+ [cytosol] + phosphate [cytosol]
   Genes: 476272.5.812_26.peg
2. raffinose transport via ABC system (import) (RAFFabc)
   ATP [cytosol] + H2O [cytosol] + Raffinose [extracellular space] -> Raffinose [cytosol] + ADP [cytosol] + H+ [cytosol] + phosphate [cytosol]

Anaplerotic Reactions
1. Malic Enzyme (NADP) (ME2), EC 1.1.1.40
   L-malate + NADP+ -> CO2 + NADPH + Pyruvate  (cytosol)
   Genes: 476272.5.peg.2760
2. Inorganic Diphosphatase (PPA), EC 3.6.1.1
   H2O + Diphosphate -> H+ + 2 phosphate  (cytosol)
   Genes: 476272.5.peg.3165

Nucleotides and nucleic acids
1. NAD kinase (dTTP) (NADK2), EC 2.7.1.23
   dTTP + NAD+ -> dTDP + H+ + NADP+  (cytosol)
   Genes: 476272.5.peg.1565

Nicotinate and nicotinamide metabolism
1. NAPRTase (NAPRT), EC 2.4.2.11
   Nicotinate + H+ + 5-Phospho-alpha-D-ribose 1-diphosphate -> Nicotinate D-ribonucleotide + Diphosphate  (cytosol)
   Genes: 476272.5.peg.963

Vitamin B2 metabolism
1. 5-Nucleotidase (dTMP) (NTD5_a), EC 3.1.3.35, 3.1.3.5, 3.1.3.89
   H2O + NMN -> N-Ribosylnicotinamide + phosphate  (cytosol)
   Genes: 476272.5.peg.1854

Pyrimidine synthesis
1. Orotidine-5-phosphate pyrophosphate phosphoribosyltransferase (OROTPT), EC 2.4.2.10
   Orotate + 5-Phospho-alpha-D-ribose 1-diphosphate -> Orotidine 5-phosphate + Diphosphate  (cytosol)
   Genes: 476272.5.2054_13.peg

aminophosphonate metabolism
1. phosphonoacetaldehyde hydrolase (PACTH), EC 3.11.1.1
   H2O + Phosphonoacetaldehyde -> Acetaldehyde + phosphate  (cytosol)
   Genes: 476272.5.peg.2786

TCA cycle
1. pyruvate carboxylase (PC), EC 6.4.1.1
   ATP + Bicarbonate + Pyruvate -> ADP + H+ + Oxaloacetate + phosphate  (cytosol)
   Genes: 476272.5.peg.551 and 476272.5.peg.552

Cofactor biosynthesis: Vitamin B12
1. precorrin-8X methylmutase (PC8XM), EC 5.4.1.2
   H+ + Precorrin 8 -> Hydrogenobyrinate  (cytosol)
   Genes: 476272.5.617_24.peg

Gluconeogenesis
1. pyruvate dehydrogenase (dihydrolipoamide) reversible (PDHbr), EC 2.3.1.12
   S-Acetyldihydrolipoamide + CoA <-> dihydrolipoamide + Acetyl-CoA  (cytosol)

Vitamin B6 metabolism
1. NAD-dependent threonine 4-phosphate dehydrogenase (PHTHRDH), EC 1.1.1.262
   NAD+ + O-Phospho-4-hydroxy-L-threonine <-> 2-Amino-3-oxo-4-phosphonooxybutyrate + H+ + NADH  (cytosol)
   Genes: 476272.5.18_7.peg or 476272.5.1957_6.peg or 476272.5.3035_6.peg

Central Metabolism
1. Pyruvate,phosphate dikinase. (PPDK), EC 2.7.9.1
   ATP + phosphate + Pyruvate -> AMP + H+ + Phosphoenolpyruvate + Diphosphate  (cytosol)
   Genes: 476272.5.peg.568

CoA Biosynthesis
1. Phosphopantothenate-Cysteine Ligase (PPNCL3), EC 6.3.2.-, 6.3.2.5
   D-4-Phosphopantothenate + ATP + L-cysteine -> N-((R)-4-Phosphopantothenoyl)-L-cysteine + AMP + H+ + Diphosphate  (cytosol)
   Genes: 476272.5.peg.699

Raffinose Metabolism
1. raffinose hydrolyzing enzyme (RAFH), EC 3.2.1.26
   H2O + Raffinose -> D-Fructose + Melibiose  (cytosol)
   Genes: 476272.5.peg.1818

LIPOATE METABOLISM
1. RE1944 (RE1944C), EC 2.3.1.65
   Lipoate + ATP <-> lipoyl-AMP(1-) + Diphosphate  (cytosol)
   Genes: 476272.5.peg.1767 or 476272.5.peg.400

Alanine, aspartate and glutamate metabolism
1. serine-pyruvate aminotransferase (SPTc), EC 2.6.1.51
   Pyruvate + L-serine <-> 3-hydroxypyruvate + L-alanine  (cytosol)
   Genes: 476272.5.peg.1985

Lipopolysaccharide biosynthesis
1. dTDP-4-dehydrorhamnose reductase, reversible (TDPDRRr), EC 1.1.1.133
   dTDP-4-dehydro-6-deoxy-L-mannose(2-) + H+ + NADPH <-> dTDP-L-rhamnose + NADP+  (cytosol)
   Genes: 476272.5.peg.2291

Cell wall
1. teichuronic acid n=45 unlinked GalNAc-GlcA repeated (TEICH45)
   45 UDP-D-glucuronate + 45 UDP-N-acetyl-D-galactosamine(2-) <-> 45 H+ + teichuronic acid (GlcA + GalNac, 45 repeating unit) + 45 UDP + 45 UMP  (cytosol)
   Genes: 476272.5.peg.83

Cofactor and Prosthetic Group Metabolism
1. hydrogen peroxide reductase (thioredoxin) (THIORDXi), EC 1.11.1.7
   Hydrogen peroxide + Reduced thioredoxin -> 2 H2O + Oxidized thioredoxin  (cytosol)
   Genes: 476272.5.peg.1808 or 476272.5.peg.2812

Sulfur metabolism
1. Thioredoxin reductase (EC 1.8.1.9) (TRDRr)
   H+ + NADPH + Oxidized thioredoxin <-> NADP+ + Reduced thioredoxin  (cytosol)
   Genes: 476272.5.peg.2811 or 476272.5.peg.835

Tryptophan metabolism
1. tryptophan transaminase (TRPTA), EC 2.6.1.27
   2-Oxoglutarate + L-tryptophan <-> Indolepyruvate + L-glutamate  (cytosol)
   Genes: 476272.5.peg.894 or 476272.5.peg.2996 or 476272.5.peg.3068

Pyrimidine metabolism
1. uridine kinase (ITP:Uridine) (URIK3), EC 2.7.1.48
   ITP(3-) + Uridine -> H+ + IDP(3-) + UMP  (cytosol)
   Genes: 476272.5.peg.2544

Citrate cycle (TCA cycle)
1. Isocitrate:NADP+ Oxidoreductase (Decarboxylating) Ec:1.1.1.42 (r0422)
   Isocitrate + NADP+ <-> oxalatosuccinate(3-) + H+ + NADPH  (cytosol)
   Genes: 476272.5.peg.124
2. Oxalosuccinate:NADP+ Oxidoreductase (Decarboxylating) Ec:1.1.1.42 (r0082)
   oxalatosuccinate(3-) + H+ -> 2-Oxoglutarate + CO2  (cytosol)
   Genes: 476272.5.peg.124